One subsystem of GCA_000010425.1 (dienerlab/2026_strain_course), a genome-scale metabolic model of an organism or community that the file does not name: 7 reactions and 6 genes.

- H2O + Cystathionine → NH3 + 2-Oxobutyrate + L-Cysteine in the cytosol. L-cystathionine cysteine-lyase (deaminating; 2-oxobutanoate-forming) (EC 4.4.1.1), encoded by AP009256_1_431 or AP009256_1_508 or AP009256_1_526 or AP009256_1_618 or AP009256_1_656.
- H2O + L-Cysteine → H+ + Pyruvate + NH3 + H2S in the cytosol. L-Cysteine hydrogen-sulfide-lyase (deaminating; pyruvate-forming) (EC 4.4.1.13), encoded by AP009256_1_1214 or AP009256_1_431 or AP009256_1_508 or AP009256_1_526 or AP009256_1_618 or AP009256_1_656.
- H2O + L-Cystine ⇌ Pyruvate + NH3 + Thiocysteine in the cytosol. L-Cystine L-Cysteine-lyase (deaminating) (EC 4.4.1.13), encoded by AP009256_1_1214 or AP009256_1_431 or AP009256_1_508 or AP009256_1_526 or AP009256_1_618 or AP009256_1_656.
- H2O + Selenomethionine ⇌ NH3 + 2-Oxobutyrate + Methaneselenol in the cytosol. Selenomethionine methanethiol-lyase (deaminating) (EC 4.4.1.1), encoded by AP009256_1_431 or AP009256_1_508 or AP009256_1_526 or AP009256_1_618 or AP009256_1_656.
- H2O + Selenocystathionine ⇌ NH3 + 2-Oxobutyrate + Selenocysteine in the cytosol. Selenocystathionine Lysteine-lyase (deaminating) (EC 4.4.1.1), encoded by AP009256_1_431 or AP009256_1_508 or AP009256_1_526 or AP009256_1_618 or AP009256_1_656.
- H2O + 2-Aminobut-2-enoate → NH3 + 2-Oxobutyrate in the cytosol. 2-Aminobut-2-enoate aminohydrolase (spontaneous) (EC 4.4.1.1), encoded by AP009256_1_431 or AP009256_1_508 or AP009256_1_526 or AP009256_1_618 or AP009256_1_656.
- H2O + 2-iminiopropanoate → Pyruvate + NH3 in the cytosol. 2-iminopropanoate deaminase (EC 3.5.99.10), no gene assigned.

Subsystem: L-cysteine degradation II